Model Exported from COBRA Toolbox (emilpaulitz/PCM): Nitrogen metabolism
Organism: Arabidopsis thaliana
8 reactions and 12 genes.

1. ATP:carbamate phosphotransferase, EC 6.3.5.5
   Adenosine 5-triphosphate + Carbamate ⇌ Adenosine 5-diphosphate + H+, proton + Carbamoyl phosphate  (chloroplast)
   Genes: LOC115714306 or lcl_NC_044378.1_prot_XP_030479874.1_7

2. L-glutamate:ferredoxin oxidoreductase (transaminating), EC 1.4.7.1
   alpha-Ketoglutarate, 2-Oxoglutarate + Glutamine + 2 H+, proton + 2 Reduced ferredoxin → 2 Glutamate + 2 Oxidized ferredoxin  (chloroplast)
   Genes: LOC115699366 or LOC115715577 or lcl_NC_044374.1_prot_XP_030500072.1_530 or lcl_NC_044374.1_prot_XP_030500073.1_531 or lcl_NC_044379.1_prot_XP_030482585.1_780

3. L-glutamate:NADP+ oxidoreductase (deaminating), EC 1.4.1.13, 1.4.1.3, 1.4.1.4
   H2O, water + Nicotinamide adenine dinucleotide phosphate + Glutamate ⇌ Nicotinamide adenine dinucleotide phosphate - reduced + Ammonia + alpha-Ketoglutarate, 2-Oxoglutarate + H+, proton  (chloroplast)
   Genes: P28998
   Note: Imported from aragem model, gpr from Uniprot

4. L-glutamate:NAD+ oxidoreductase (transaminating), EC 1.4.1.14
   Nicotinamide adenine dinucleotide - reduced + alpha-Ketoglutarate, 2-Oxoglutarate + Glutamine + H+, proton → Nicotinamide adenine dinucleotide + 2 Glutamate  (chloroplast)
   Genes: lcl_NC_044374.1_prot_XP_030500072.1_530 or lcl_NC_044374.1_prot_XP_030500073.1_531

5. L-glutamate:NAD+ oxidoreductase (deaminating), EC 1.4.1.14, 1.4.1.2, 1.4.1.3
   H2O, water + Nicotinamide adenine dinucleotide + Glutamate ⇌ Nicotinamide adenine dinucleotide - reduced + Ammonia + alpha-Ketoglutarate, 2-Oxoglutarate + H+, proton  (chloroplast)
   Genes: GLT1
   Note: Imported from aragem model, gpr from Uniprot

6. L-glutamate:NADP+ oxidoreductase (transaminating), EC 1.4.1.13
   Nicotinamide adenine dinucleotide phosphate - reduced + alpha-Ketoglutarate, 2-Oxoglutarate + Glutamine + H+, proton → Nicotinamide adenine dinucleotide phosphate + 2 Glutamate  (chloroplast)
   Genes: lcl_NC_044374.1_prot_XP_030500072.1_530 or lcl_NC_044374.1_prot_XP_030500073.1_531

7. carbonate hydro-lyase (carbon-dioxide-forming), EC 4.2.1.1
   H+, proton + Bicarbonate ⇌ H2O, water + CO2, carbon dioxide  (chloroplast)
   Genes: LOC115701247 or LOC115719419

8. carbon-dioxide:ammonia ligase (ADP-forming,carbamate-phosphorylating), EC 6.3.4.16
   H2O, water + 2 Adenosine 5-triphosphate + CO2, carbon dioxide + Ammonia → 2 Adenosine 5-diphosphate + Orthophosphate + 3 H+, proton + Carbamoyl phosphate  (chloroplast)
   Genes: CARB
   Note: Imported from aragem model, gpr from Uniprot